BiGGr 2067421_3: Nucleotide Salvage Pathway
Organism: Escherichia coli O25:H4 (genome 2067421.3)
128 reactions and 81 genes.
The model file names no subsystems; reactions are grouped by the subsystem or pathway that their identifiers have in BiGG, VMH, KEGG or MetaCyc, so a group may be only a fragment of its pathway.

reaction | equation | compartment | EC | gene rule | PMID
AP5AH: Ap5A hydrolase | P(1),P(5)-bis(5'-adenosyl) pentaphosphate(5-) + H2O => ADP(3-) + ATP(4-) + 2 hydron | cytosol | 3.6.1.61 | MGNJPJKJ_04002 | -
NDPK5: nucleoside-diphosphate kinase (ATP:dGDP) | ATP(4-) + dGDP(3-) <=> ADP(3-) + dGTP(4-) | cytosol | 2.7.4.6 | MGNJPJKJ_03569 or MGNJPJKJ_01278 | -
NDPK6: nucleoside-diphosphate kinase (ATP:dUDP) | ATP(4-) + dUDP(3-) <=> ADP(3-) + dUTP(4-) | cytosol | 2.7.4.6 | MGNJPJKJ_03569 or MGNJPJKJ_01278 | -
NDPK8: nucleoside-diphosphate kinase (ATP:dADP) | ATP(4-) + dADP(3-) <=> ADP(3-) + dATP(4-) | cytosol | 2.7.4.6 | MGNJPJKJ_03569 or MGNJPJKJ_01278 | -
ADK4: adentylate kinase (ITP) | adenosine 5'-monophosphate(2-) + ITP(4-) <=> ADP(3-) + IDP(3-) | cytosol | - | MGNJPJKJ_03569 | -
UMPK: UMP kinase | ATP(4-) + uridine 5'-monophosphate(2-) <=> ADP(3-) + UDP(3-) | cytosol | 2.7.4.14, 2.7.4.22, 2.7.4.4 | MGNJPJKJ_03005 or MGNJPJKJ_03873 | -
NDPK7: nucleoside-diphosphate kinase (ATP:dCDP) | ATP(4-) + dCDP(3-) <=> ADP(3-) + dCTP(4-) | cytosol | 2.7.4.6 | MGNJPJKJ_03569 or MGNJPJKJ_01278 | -
ADK1: adenylate kinase | adenosine 5'-monophosphate(2-) + ATP(4-) <=> 2 ADP(3-) | cytosol | 2.7.4.3 | MGNJPJKJ_03569 | -
NDPK2: nucleoside-diphosphate kinase (ATP:UDP) | ATP(4-) + UDP(3-) <=> ADP(3-) + UTP(4-) | cytosol | 2.7.4.6 | MGNJPJKJ_03569 or MGNJPJKJ_01278 | -
NDPK3: nucleoside-diphosphate kinase (ATP:CDP) | ATP(4-) + CDP(3-) <=> ADP(3-) + CTP(4-) | cytosol | 2.7.4.6 | MGNJPJKJ_01278 or MGNJPJKJ_03569 | -
NDPK4: nucleoside-diphosphate kinase (ATP:dTDP) | ATP(4-) + dTDP(3-) <=> ADP(3-) + dTTP(4-) | cytosol | 2.7.4.6 | MGNJPJKJ_03569 or MGNJPJKJ_01278 | -
DGK1: deoxyguanylate kinase (dGMP:ATP) | ATP(4-) + 2'-deoxyguanosine 5'-monophosphate(2-) <=> ADP(3-) + dGDP(3-) | cytosol | 2.7.4.12, 2.7.4.13, 2.7.4.8 | MGNJPJKJ_00063 | -
DTMPK: dTMP kinase | ATP(4-) + dTMP(2-) <=> ADP(3-) + dTDP(3-) | cytosol | 2.7.4.12, 2.7.4.13, 2.7.4.9 | MGNJPJKJ_02841 | -
NDPK1: nucleoside-diphosphate kinase (ATP:GDP) | ATP(4-) + GDP(3-) <=> ADP(3-) + GTP(4-) | cytosol | 2.7.4.6 | MGNJPJKJ_03569 or MGNJPJKJ_01278 | -
ADK3: adentylate kinase (GTP) | adenosine 5'-monophosphate(2-) + GTP(4-) <=> ADP(3-) + GDP(3-) | cytosol | 2.7.4.10, 2.7.4.4 | MGNJPJKJ_03569 | -
CYTK1: cytidylate kinase (CMP) | ATP(4-) + cytidine 5'-monophosphate(2-) <=> ADP(3-) + CDP(3-) | cytosol | 2.7.4.14, 2.7.4.25 | MGNJPJKJ_03005 | -
CYTK2: cytidylate kinase (dCMP) | ATP(4-) + 2'-deoxycytosine 5'-monophosphate(2-) <=> ADP(3-) + dCDP(3-) | cytosol | 2.7.4.13, 2.7.4.14, 2.7.4.25 | MGNJPJKJ_03005 | -
GK1: guanylate kinase (GMP:ATP) | ATP(4-) + guanosine 5'-monophosphate(2-) <=> ADP(3-) + GDP(3-) | cytosol | 2.7.4.8 | MGNJPJKJ_00063 | -
DADK: deoxyadenylate kinase | ATP(4-) + 2'-deoxyadenosine 5'-monophosphate(2-) <=> ADP(3-) + dADP(3-) | cytosol | 2.7.4.11, 2.7.4.13, 2.7.4.3 | MGNJPJKJ_03569 | -
NDP3: nucleoside-diphosphatase (GDP) | GDP(3-) + H2O => guanosine 5'-monophosphate(2-) + hydron + phosphate | cytosol | 3.6.1.42, 3.6.1.5, 3.6.1.6 | MGNJPJKJ_02805 or MGNJPJKJ_00095 | -
NTD9: 5'-nucleotidase (GMP) | guanosine 5'-monophosphate(2-) + H2O => guanosine + phosphate | cytosol | 3.1.3.5 | MGNJPJKJ_01091 or MGNJPJKJ_00324 or MGNJPJKJ_03393 | -
PUNP3: purine-nucleoside phosphorylase (Guanosine) | guanosine + phosphate <=> guanine + alpha-D-ribose 1-phosphate(2-) | cytosol | 2.4.2.1, 2.4.2.15 | MGNJPJKJ_01424 or MGNJPJKJ_04071 | -
GUAPRT: guanine phosphoribosyltransferase | guanine + 5-O-phosphonato-alpha-D-ribofuranosyl diphosphate(5-) => guanosine 5'-monophosphate(2-) + diphosphate(3-) | cytosol | 2.4.2.22, 2.4.2.7, 2.4.2.8 | MGNJPJKJ_03922 or MGNJPJKJ_03766 | -
NNATr: nicotinate-nucleotide adenylyltransferase | ATP(4-) + hydron + nicotinate D-ribonucleotide(2-) <=> deamido-NAD(2-) + diphosphate(3-) | cytosol | 2.7.7.1, 2.7.7.18 | MGNJPJKJ_03424 | -
PUNP4: purine-nucleoside phosphorylase (Deoxyguanosine) | 2'-deoxyguanosine + phosphate <=> 2-deoxy-alpha-D-ribose 1-phosphate(2-) + guanine | cytosol | 2.4.2.1, 2.4.2.4 | MGNJPJKJ_01424 or MGNJPJKJ_04071 | -
TMDPP: thymidine phosphorylase | phosphate + thymidine <=> 2-deoxy-alpha-D-ribose 1-phosphate(2-) + thymine | cytosol | 2.4.2.2, 2.4.2.4 | MGNJPJKJ_04073 | -
PUNP6: purine-nucleoside phosphorylase (Deoxyinosine) | 2'-deoxyinosine + phosphate <=> 2-deoxy-alpha-D-ribose 1-phosphate(2-) + hypoxanthine | cytosol | 2.4.2.1, 2.4.2.4 | MGNJPJKJ_04071 or MGNJPJKJ_01424 | -
HXPRT: hypoxanthine phosphoribosyltransferase (Hypoxanthine) | hypoxanthine + 5-O-phosphonato-alpha-D-ribofuranosyl diphosphate(5-) => IMP(2-) + diphosphate(3-) | cytosol | 2.4.2.8 | MGNJPJKJ_03766 or MGNJPJKJ_03922 | -
NTD11: 5'-nucleotidase (IMP) | H2O + IMP(2-) => inosine + phosphate | cytosol | 3.1.3.5, 3.1.3.99 | MGNJPJKJ_01091 or MGNJPJKJ_00324 | -
PUNP5: purine-nucleoside phosphorylase (Inosine) | inosine + phosphate <=> hypoxanthine + alpha-D-ribose 1-phosphate(2-) | cytosol | 2.4.2.1, 2.4.2.15 | MGNJPJKJ_01424 or MGNJPJKJ_04071 | -
HXAND: hypoxanthine dehydrogenase | H2O + hypoxanthine + NAD(1-) => hydron + NADH(2-) + 7H-xanthine | cytosol | 1.17.1.4 | MGNJPJKJ_00955 and MGNJPJKJ_00954 and MGNJPJKJ_00953 | -
ADA: Adenosine deaminase | adenosine + H2O + hydron => inosine + ammonium | cytosol | 3.5.4.4 | MGNJPJKJ_02284 | -
INSK: insosine kinase | ATP(4-) + inosine => ADP(3-) + hydron + IMP(2-) | cytosol | 2.7.1.73 | MGNJPJKJ_03566 | -
DADA: Deoxyadenosine deaminase | 2'-deoxyadenosine + H2O + hydron => 2'-deoxyinosine + ammonium | cytosol | 3.5.4.4 | MGNJPJKJ_02284 | -
ADD: adenine deaminase | adenine + H2O + hydron => hypoxanthine + ammonium | cytosol | 3.5.4.2 | MGNJPJKJ_00034 | -
CYTD: cytidine deaminase | cytidine + H2O + hydron => ammonium + uridine | cytosol | 3.5.4.5 | MGNJPJKJ_01665 | -
PYNP2r: pyrimidine-nucleoside phosphorylase (uracil) | phosphate + uridine <=> alpha-D-ribose 1-phosphate(2-) + uracil | cytosol | 2.4.2.2, 2.4.2.3 | MGNJPJKJ_04710 | -
PUNP1: purine-nucleoside phosphorylase (Adenosine) | adenosine + phosphate <=> adenine + alpha-D-ribose 1-phosphate(2-) | cytosol | 2.4.2.1 | MGNJPJKJ_04071 | -
ADPT: adenine phosphoribosyltransferase | adenine + 5-O-phosphonato-alpha-D-ribofuranosyl diphosphate(5-) => adenosine 5'-monophosphate(2-) + diphosphate(3-) | cytosol | 2.4.2.7, 2.4.2.8 | MGNJPJKJ_03574 | -
NTD7: 5'-nucleotidase (AMP) | adenosine 5'-monophosphate(2-) + H2O => adenosine + phosphate | cytosol | 3.1.3.5 | MGNJPJKJ_01091 or MGNJPJKJ_00324 or MGNJPJKJ_03393 | -
ADNK1: adenosine kinase | adenosine + ATP(4-) => ADP(3-) + adenosine 5'-monophosphate(2-) + hydron | cytosol | 2.7.1.20, 2.7.1.74 | MGNJPJKJ_03569 | -
AMPN: AMP nucleosidase | adenosine 5'-monophosphate(2-) + H2O => adenine + D-ribofuranose 5-phosphate(2-) | cytosol | 3.2.2.4 | MGNJPJKJ_01857 | -
DCYTD: deoxycytidine deaminase | 2'-deoxycytidine + H2O + hydron => 2'-deoxyuridine + ammonium | cytosol | 3.5.4.5 | MGNJPJKJ_01665 | -
DURIK1: deoxyuridine kinase (ATP:Deoxyuridine) | ATP(4-) + 2'-deoxyuridine => ADP(3-) + dUMP(2-) + hydron | cytosol | 2.7.1.145, 2.7.1.21 | MGNJPJKJ_02618 | -
TMDS: thymidylate synthase | dUMP(2-) + (6R)-5,10-methylenetetrahydrofolate(2-) => dihydrofolate(2-) + dTMP(2-) | cytosol | 2.1.1.45 | MGNJPJKJ_00977 | -
NTD5: 5'-nucleotidase (dTMP) | dTMP(2-) + H2O => phosphate + thymidine | cytosol | 3.1.3.35, 3.1.3.5, 3.1.3.89 | MGNJPJKJ_01091 or MGNJPJKJ_04082 or MGNJPJKJ_01519 | -
TMDK1: thymidine kinase (ATP:thymidine) | ATP(4-) + thymidine => ADP(3-) + dTMP(2-) + hydron | cytosol | 2.7.1.145, 2.7.1.21 | MGNJPJKJ_02618 | -
DCTPD: dCTP deaminase | dCTP(4-) + H2O + hydron => dUTP(4-) + ammonium | cytosol | 3.5.4.13 | MGNJPJKJ_01737 | -
DUTPDP: dUTP diphosphatase | dUTP(4-) + H2O => dUMP(2-) + hydron + diphosphate(3-) | cytosol | 3.6.1.-, 3.6.1.23, 3.6.1.9 | MGNJPJKJ_00070 or MGNJPJKJ_01557 | -
NTD1: 5'-nucleotidase (dUMP) | dUMP(2-) + H2O => 2'-deoxyuridine + phosphate | cytosol | 3.1.3.5, 3.1.3.89 | MGNJPJKJ_01091 or MGNJPJKJ_04082 or MGNJPJKJ_01519 | -
CSND: Cytosine deaminase | cytosine + H2O + hydron => ammonium + uracil | cytosol | 3.5.4.1 | MGNJPJKJ_03691 | -
UPPRT: uracil phosphoribosyltransferase | 5-O-phosphonato-alpha-D-ribofuranosyl diphosphate(5-) + uracil => diphosphate(3-) + uridine 5'-monophosphate(2-) | cytosol | 2.4.2.9 | MGNJPJKJ_01302 | -
NTD2: 5'-nucleotidase (UMP) | H2O + uridine 5'-monophosphate(2-) => phosphate + uridine | cytosol | 3.1.3.5 | MGNJPJKJ_01091 or MGNJPJKJ_04082 or MGNJPJKJ_03393 | -
URIK2: uridine kinase (GTP:Uridine) | GTP(4-) + uridine => GDP(3-) + hydron + uridine 5'-monophosphate(2-) | cytosol | 2.7.1.48 | MGNJPJKJ_01736 | -
PYK3: Pyruvate Kinase (Anaerobic, GTP forming) | GDP(3-) + hydron + phosphonatoenolpyruvate => GTP(4-) + pyruvate | cytosol | 2.7.1.40 | MGNJPJKJ_02059 | -
NTPTP2: Nucleoside triphosphate tripolyhydrolase | GTP(4-) + H2O => guanosine + triphosphate(4-) | cytosol | - | MGNJPJKJ_03882 | -
GSNK: guanosine kinase | ATP(4-) + guanosine => ADP(3-) + guanosine 5'-monophosphate(2-) + hydron | cytosol | 2.7.1.73 | MGNJPJKJ_03566 | -
DURADx: dihydrouracil dehydrogenase (NAD) | 5,6-dihydrouracil + NAD(1-) <=> hydron + NADH(2-) + uracil | cytosol | 1.3.1.1 | MGNJPJKJ_01661 and MGNJPJKJ_01662 | -
3AMACHYD: 3-aminoacrylate hydrolase | (Z)-3-aminoacrylate + H2O + hydron => 3-oxopropanoate + ammonium | cytosol | 3.5.1.- | MGNJPJKJ_02922 | -
MSAR: malonic semialdehyde reductase | hydron + 3-oxopropanoate + NADPH(4-) => 3-hydroxypropionate + NADP(3-) | cytosol | 1.1.1.-, 1.1.1.298 | MGNJPJKJ_02923 or MGNJPJKJ_02335 | -
PYK4: Pyruvate Kinase (Anaerobic, CTP forming) | CDP(3-) + hydron + phosphonatoenolpyruvate => CTP(4-) + pyruvate | cytosol | 2.7.1.40 | MGNJPJKJ_02059 | -
NTPP4: Nucleoside triphosphate pyrophosphorylase (ctp) | CTP(4-) + H2O => cytidine 5'-monophosphate(2-) + hydron + diphosphate(3-) | cytosol | 3.6.1.65, 3.6.1.8, 3.6.1.9 | MGNJPJKJ_02150 or MGNJPJKJ_01055 | -
NTD4: 5'-nucleotidase (CMP) | cytidine 5'-monophosphate(2-) + H2O => cytidine + phosphate | cytosol | 3.1.3.5, 3.1.3.91 | MGNJPJKJ_01091 or MGNJPJKJ_03393 | -
CYTDK1: cytidine kinase (ATP) | ATP(4-) + cytidine => ADP(3-) + cytidine 5'-monophosphate(2-) + hydron | cytosol | 2.7.1.213, 2.7.1.48 | MGNJPJKJ_01736 | -
CMPN: CMP nucleosidase | cytidine 5'-monophosphate(2-) + H2O => cytosine + D-ribofuranose 5-phosphate(2-) | cytosol | 3.2.2.10 | - | -
AP4AS: Ap4A synthetase | 2 ATP(4-) + hydron => P(1),P(4)-bis(5'-adenosyl) tetraphosphate(4-) + diphosphate(3-) | cytosol | 2.7.7 | MGNJPJKJ_04366 | -
AP4AH: Ap4A hydrolase | P(1),P(4)-bis(5'-adenosyl) tetraphosphate(4-) + H2O => 2 ADP(3-) + 2 hydron | cytosol | 3.6.1.41 | MGNJPJKJ_04002 | -
PYK2: Pyruvate Kinase (Anaerobic, UTP forming) | hydron + phosphonatoenolpyruvate + UDP(3-) => pyruvate + UTP(4-) | cytosol | 2.7.1.40 | MGNJPJKJ_02059 | -
NTPP8: Nucleoside triphosphate pyrophosphorylase (utp) | H2O + UTP(4-) => hydron + diphosphate(3-) + uridine 5'-monophosphate(2-) | cytosol | 3.6.1.8, 3.6.1.9 | MGNJPJKJ_01055 or MGNJPJKJ_00477 | -
PYK6: Pyruvate Kinase (Anaerobic, dTTP forming) | dTDP(3-) + hydron + phosphonatoenolpyruvate => dTTP(4-) + pyruvate | cytosol | - | MGNJPJKJ_02059 | -
NTPP7: Nucleoside triphosphate pyrophosphorylase (dttp) | dTTP(4-) + H2O => dTMP(2-) + hydron + diphosphate(3-) | cytosol | 3.6.1.19, 3.6.1.9 | MGNJPJKJ_01055 or MGNJPJKJ_01557 or MGNJPJKJ_00477 | -
PYROX: pyrimidine oxygenase | hydron + NADH(2-) + dioxygen + uracil => NAD(1-) + ureidoperacrylic acid | cytosol | - | MGNJPJKJ_02924 and MGNJPJKJ_02919 | -
XAND: xanthine dehydrogenase | H2O + NAD(1-) + 7H-xanthine => hydron + NADH(2-) + 7H-purine-2,6,8-triol | cytosol | 1.17.1.4 | MGNJPJKJ_00955 and MGNJPJKJ_00954 and MGNJPJKJ_00953 | -
DATPHs: dATP amine hydrolysis (spontaneous) | dATP(4-) + H2O + hydron => dITP(4-) + ammonium | cytosol | - | none (spontaneous) | -
NTPP10: Nucleoside triphosphate pyrophosphorylase (ditp) | dITP(4-) + H2O => 2'-deoxyinosine 5'-phosphate(2-) + hydron + diphosphate(3-) | cytosol | 3.6.1.-, 3.6.1.66 | MGNJPJKJ_00866 | -
NTD12: 5'-nucleotidase (dIMP) | 2'-deoxyinosine 5'-phosphate(2-) + H2O => 2'-deoxyinosine + phosphate | cytosol | - | MGNJPJKJ_01091 or MGNJPJKJ_01519 or MGNJPJKJ_00324 | -
ATPHs: ATP amine hydrolysis (spontaneous) | ATP(4-) + H2O + hydron => ITP(4-) + ammonium | cytosol | 3.5.4.17, 3.5.4.18 | none (spontaneous) | -
NTP10: nucleoside-triphosphatase (ITP) | H2O + ITP(4-) => hydron + IDP(3-) + phosphate | cytosol | 3.6.1, 3.6.1.5 | MGNJPJKJ_04333 or MGNJPJKJ_04061 | -
GTPHs: GTP amine hydrolysis (spontaneous) | GTP(4-) + H2O + hydron => ammonium + XTP(4-) | cytosol | - | none (spontaneous) | -
NTP12: nucleoside-triphosphatase (XTP) | H2O + XTP(4-) => hydron + phosphate + XDP(3-) | cytosol | 3.6.1 | MGNJPJKJ_04061 | -
CBMD: carbamate deaminase | carbamate + 2 hydron => CO2 + ammonium | cytosol | 3.5.1.110, 4.2.1.104 | none (spontaneous) | -
NTP11: nucleoside-triphosphatase (dITP) | dITP(4-) + H2O => 2'-deoxyinosine 5'-diphosphate(3-) + hydron + phosphate | cytosol | - | MGNJPJKJ_04061 | -
POAACR: peroxyaminoacrylate reductase | NADH(2-) + (Z)-3-aminoperacrylic acid => (Z)-3-aminoacrylate + H2O + NAD(1-) | cytosol | - | MGNJPJKJ_02921 | -
URACPAH: peroxyureidoacrylate hydrolase | H2O + ureidoperacrylic acid => carbamate + hydron + (Z)-3-aminoperacrylic acid | cytosol | 3.5.1.110 | MGNJPJKJ_02920 | -
NTP5: nucleoside-triphosphatase (CTP) | CTP(4-) + H2O => CDP(3-) + hydron + phosphate | cytosol | 3.6.1.15, 3.6.1.5 | MGNJPJKJ_04333 | -
CDPPH: nucleoside-diphosphatase (CDP) | CDP(3-) + H2O => cytidine 5'-monophosphate(2-) + hydron + phosphate | cytosol | 3.6.1.5, 3.6.1.6 | MGNJPJKJ_00095 | -
NTP3: nucleoside-triphosphatase (GTP) | GTP(4-) + H2O => GDP(3-) + hydron + phosphate | cytosol | 3.6.1.15, 3.6.1.5, 3.6.5.1 | MGNJPJKJ_04333 or MGNJPJKJ_04105 or MGNJPJKJ_01113 or MGNJPJKJ_01635 or MGNJPJKJ_00118 or MGNJPJKJ_04321 | -
DGUNC: diguanylate cyclase | 2 GTP(4-) => c-di-GMP(2-) + 2 diphosphate(3-) | cytosol | - | MGNJPJKJ_02449 or MGNJPJKJ_02116 or MGNJPJKJ_02337 or MGNJPJKJ_02907 or (MGNJPJKJ_01735 and MGNJPJKJ_03656 and MGNJPJKJ_01896) | -
PUNP7: purine-nucleoside phosphorylase (Xanthosine) | phosphate + xanthosine <=> alpha-D-ribose 1-phosphate(2-) + 7H-xanthine | cytosol | 2.4.2.-, 2.4.2.1 | MGNJPJKJ_01424 | -
XPPT: xanthine phosphoribosyltransferase | 5-O-phosphonato-alpha-D-ribofuranosyl diphosphate(5-) + 7H-xanthine => diphosphate(3-) + 5'-xanthylate(2-) | cytosol | 2.4.2.22, 2.4.2.8 | MGNJPJKJ_03766 | -
NTD10: 5'-nucleotidase (XMP) | H2O + 5'-xanthylate(2-) => phosphate + xanthosine | cytosol | 3.1.3.5 | MGNJPJKJ_01091 | -
XTSNH: Xanthosine hydrolase | H2O + xanthosine => D-ribofuranose + 7H-xanthine | cytosol | 3.2.2.1 | MGNJPJKJ_04025 | -
INSH: Inosine hydrolase | H2O + inosine => hypoxanthine + D-ribofuranose | cytosol | 3.2.2.1, 3.2.2.2, 3.2.2.8 | MGNJPJKJ_04025 | -
NTPP3: Nucleoside triphosphate pyrophosphorylase (dctp) | dCTP(4-) + H2O => 2'-deoxycytosine 5'-monophosphate(2-) + hydron + diphosphate(3-) | cytosol | 3.6.1.12, 3.6.1.65, 3.6.1.9 | MGNJPJKJ_01557 or MGNJPJKJ_01055 or MGNJPJKJ_02150 | -
NTD3: 5'-nucleotidase (dCMP) | 2'-deoxycytosine 5'-monophosphate(2-) + H2O => 2'-deoxycytidine + phosphate | cytosol | 3.1.3.5, 3.1.3.89 | MGNJPJKJ_01091 or MGNJPJKJ_01519 | -
NDP7: nucleoside-diphosphatase (UDP) | H2O + UDP(3-) => hydron + phosphate + uridine 5'-monophosphate(2-) | cytosol | 3.1.3.2, 3.6.1.5, 3.6.1.6 | MGNJPJKJ_00095 | -
NTPP5: Nucleoside triphosphate pyrophosphorylase (datp) | dATP(4-) + H2O => 2'-deoxyadenosine 5'-monophosphate(2-) + hydron + diphosphate(3-) | cytosol | 3.6.1.19, 3.6.1.9 | MGNJPJKJ_02046 or MGNJPJKJ_01055 | -
NTD6: 5'-nucleotidase (dAMP) | 2'-deoxyadenosine 5'-monophosphate(2-) + H2O => 2'-deoxyadenosine + phosphate | cytosol | 3.1.3.5, 3.1.3.89 | MGNJPJKJ_01091 or MGNJPJKJ_01519 | -
NTPP1: Nucleoside triphosphate pyrophosphorylase (dgtp) | dGTP(4-) + H2O => 2'-deoxyguanosine 5'-monophosphate(2-) + hydron + diphosphate(3-) | cytosol | 3.6.1.-, 3.6.1.19, 3.6.1.9 | MGNJPJKJ_03951 or MGNJPJKJ_01055 | -
NTD8: 5'-nucleotidase (dGMP) | 2'-deoxyguanosine 5'-monophosphate(2-) + H2O => 2'-deoxyguanosine + phosphate | cytosol | 3.1.3.5, 3.1.3.89 | MGNJPJKJ_01091 or MGNJPJKJ_01519 or MGNJPJKJ_00324 | -
NTPTP1: Nucleoside triphosphate tripolyhydrolase | dGTP(4-) + H2O => 2'-deoxyguanosine + triphosphate(4-) | cytosol | 3.1.5.1 | MGNJPJKJ_03882 | -
NTPP6: Nucleoside triphosphate pyrophosphorylase (atp) | ATP(4-) + H2O => adenosine 5'-monophosphate(2-) + hydron + diphosphate(3-) | cytosol | 3.6.1.8, 3.6.1.9 | MGNJPJKJ_01055 or MGNJPJKJ_03064 | -
ADNCYC: adenylate cyclase | ATP(4-) => 3',5'-cyclic AMP(1-) + diphosphate(3-) | cytosol | 4.6.1.1 | MGNJPJKJ_04751 | -
PDE1: 3',5'-cyclic-nucleotide phosphodiesterase | 3',5'-cyclic AMP(1-) + H2O => adenosine 5'-monophosphate(2-) + hydron | cytosol | 3.1.4.17, 3.1.4.53 | MGNJPJKJ_02372 or MGNJPJKJ_00680 | -
GP4GH: Gp4G hydrolase | P(1),P(4)-bis(5'-guanosyl) tetraphosphate(4-) + H2O => 2 GDP(3-) + 2 hydron | cytosol | - | MGNJPJKJ_04002 | -
NTP3pp: nucleoside-triphosphatase (GTP) (periplasm) | GTP(4-) + H2O => GDP(3-) + hydron + phosphate | periplasm | 3.6.1.15, 3.6.1.5, 3.6.5.1 | MGNJPJKJ_02941 | -
NTD8pp: 5'-nucleotidase (dGMP) | 2'-deoxyguanosine 5'-monophosphate(2-) + H2O => 2'-deoxyguanosine + phosphate | periplasm | 3.1.3.5, 3.1.3.89 | MGNJPJKJ_04458 or MGNJPJKJ_03563 | -
23PDE2pp: 2',3'-cyclic-nucleotide phosphodiesterase (UMP) (periplasm) | 2',3'-cyclic UMP(1-) + H2O => 3'-UMP(2-) + hydron | periplasm | 3.1.4.16 | MGNJPJKJ_04270 | -
3NTD2pp: 3'-nucleotidase (UMP) (periplasm) | 3'-UMP(2-) + H2O => phosphate + uridine | periplasm | 3.1.3.6 | MGNJPJKJ_04270 or MGNJPJKJ_03658 | -
23PDE4pp: 2',3'-cyclic-nucleotide phosphodiesterase (CMP) (periplasm) | 2',3'-cyclic CMP(1-) + H2O => 3'-CMP(2-) + hydron | periplasm | 3.1.4.16 | MGNJPJKJ_04270 | -
3NTD4pp: 3'-nucleotidase (CMP) (periplasm) | 3'-CMP(2-) + H2O => cytidine + phosphate | periplasm | 3.1.3.6 | MGNJPJKJ_04270 or MGNJPJKJ_03658 or MGNJPJKJ_03658 | -
23PDE9pp: 2',3'-cyclic-nucleotide phosphodiesterase (GMP) (periplasm) | 2',3'-cyclic GMP(1-) + H2O => guanosine 3'-monophosphate(2-) + hydron | periplasm | 3.1.4.16 | MGNJPJKJ_04270 | -
3NTD9pp: 3'-nucleotidase (GMP) (periplasm) | guanosine 3'-monophosphate(2-) + H2O => guanosine + phosphate | periplasm | 3.1.3.6 | MGNJPJKJ_04270 or MGNJPJKJ_03658 | -
NTD10pp: 5'-nucleotidase (XMP) | H2O + 5'-xanthylate(2-) => phosphate + xanthosine | periplasm | 3.1.3.5 | MGNJPJKJ_04458 or MGNJPJKJ_03563 | -
NTD1pp: 5'-nucleotidase (dUMP) | dUMP(2-) + H2O => 2'-deoxyuridine + phosphate | periplasm | 3.1.3.5, 3.1.3.89 | MGNJPJKJ_03563 or MGNJPJKJ_04458 | -
NTD2pp: 5'-nucleotidase (UMP) | H2O + uridine 5'-monophosphate(2-) => phosphate + uridine | periplasm | 3.1.3.5 | MGNJPJKJ_04458 or MGNJPJKJ_03563 or MGNJPJKJ_03658 | -
NTD3pp: 5'-nucleotidase (dCMP) | 2'-deoxycytosine 5'-monophosphate(2-) + H2O => 2'-deoxycytidine + phosphate | periplasm | 3.1.3.5, 3.1.3.89 | MGNJPJKJ_03563 or MGNJPJKJ_04458 | -
NTD4pp: 5'-nucleotidase (CMP) | cytidine 5'-monophosphate(2-) + H2O => cytidine + phosphate | periplasm | 3.1.3.5, 3.1.3.91 | MGNJPJKJ_03563 or MGNJPJKJ_04458 or MGNJPJKJ_03658 | -
NTD5pp: 5'-nucleotidase (dTMP) | dTMP(2-) + H2O => phosphate + thymidine | periplasm | 3.1.3.35, 3.1.3.5, 3.1.3.89 | MGNJPJKJ_04458 or MGNJPJKJ_03563 | -
NTD6pp: 5'-nucleotidase (dAMP) | 2'-deoxyadenosine 5'-monophosphate(2-) + H2O => 2'-deoxyadenosine + phosphate | periplasm | 3.1.3.5, 3.1.3.89 | MGNJPJKJ_03563 or MGNJPJKJ_04458 | -
NTD7pp: 5'-nucleotidase (AMP) | adenosine 5'-monophosphate(2-) + H2O => adenosine + phosphate | periplasm | 3.1.3.5 | MGNJPJKJ_03563 or MGNJPJKJ_04458 or MGNJPJKJ_03658 | -
NTD9pp: 5'-nucleotidase (GMP) | guanosine 5'-monophosphate(2-) + H2O => guanosine + phosphate | periplasm | 3.1.3.5 | MGNJPJKJ_03563 or MGNJPJKJ_04458 or MGNJPJKJ_03658 | -
NTD12pp: 5'-nucleotidase (dIMP) (periplasm) | 2'-deoxyinosine 5'-phosphate(2-) + H2O => 2'-deoxyinosine + phosphate | periplasm | - | MGNJPJKJ_03563 or MGNJPJKJ_04458 | -
23PDE7pp: 2',3'-cyclic-nucleotide phosphodiesterase (AMP) (periplasm) | 2',3'-cyclic AMP(1-) + H2O => 3'-AMP(2-) + hydron | periplasm | 3.1.4.16 | MGNJPJKJ_04270 | -
3NTD7pp: 3'-nucleotidase (AMP) (periplasm) | 3'-AMP(2-) + H2O => adenosine + phosphate | periplasm | 3.1.3.6 | MGNJPJKJ_04270 or MGNJPJKJ_03658 | -
NTD11pp: 5'-nucleotidase (IMP) | H2O + IMP(2-) => inosine + phosphate | periplasm | 3.1.3.5, 3.1.3.99 | MGNJPJKJ_03563 or MGNJPJKJ_04458 | -
PDE4: 3',5'-cyclic-nucleotide phosphodiesterase | 3',5'-cyclic GMP(1-) + H2O => guanosine 5'-monophosphate(2-) + hydron | cytosol | 3.1.4.17, 3.1.4.35 | MGNJPJKJ_02372 | -
LDGUNPD: linear diguanylate phosphodiesterase | pGpG(3-) + H2O => 2 guanosine 5'-monophosphate(2-) + hydron | cytosol | - | MGNJPJKJ_02501 | -